Reactions with no subsystem in Bacteroides helcogenes (strain ATCC 35417 / DSM 20613 / JCM 6297 / P 36-108) (part 1 of 4)
Subsystem of Path2Models BMID000000141654, a genome-scale metabolic model of Bacteroides helcogenes (strain ATCC 35417 / DSM 20613 / JCM 6297 / P 36-108). It holds 631 reactions and 459 genes.

1. Cystathionine L-homocysteine-lyase (deaminating), EC 4.4.1.8
   H2O + cystathionine <-> homocysteine zwitterion + NH4(+) + pyruvate  (intracellular)
   Genes: Bache_3317

2. R07641, EC 6.3.4.16, 6.3.5.5
   2 H(+) + carbamoyl phosphate(2-) + 2 ADP + phosphate <-> NH4(+) + 2 ATP + bicarbonate  (intracellular)
   Genes: MetaCyc_GHID_2156_MONOMER

3. biotin-carboxyl-carrier-protein:carbon-dioxide ligase (ADP-forming), EC 6.3.4.14
   ATP + bicarbonate + Holo-[carboxylase] <-> Carboxybiotin-carboxyl-carrier protein + ADP + phosphate  (intracellular)
   Genes: Bache_2227

4. Acetyl-CoA:carbon-dioxide ligase (ADP-forming), EC 6.4.1.2
   acetyl-CoA(4-) + Carboxybiotin-carboxyl-carrier protein <-> malonyl-CoA(5-) + Holo-[carboxylase]  (intracellular)
   Genes: Bache_2227

5. MNXR62080_i, EC 6.4.1.3
   H(+) + ADP + phosphate + (S)-methylmalonyl-CoA <-> ATP + bicarbonate + propanoyl-CoA  (intracellular)
   Genes: MetaCyc_GHID_1728_MONOMER or MetaCyc_GHID_2284_MONOMER

6. MNXR20175_i, EC 6.3.4.14
   H(+) + a carboxylated-biotinylated [BCCP dimer] + ADP + phosphate <-> ATP + bicarbonate + a biotinylated [BCCP dimer]  (intracellular)
   Genes: MetaCyc_GHID_2282_MONOMER

7. MNXR6776_i, EC 4.1.1.31
   oxaloacetate + phosphate <-> bicarbonate + phosphoenolpyruvate  (intracellular)

8. MNXR62044_i, EC 2.5.1.56
   H2O + N-acetyl-alpha-D-mannosamine + phosphoenolpyruvate <-> phosphate + N-acetylneuraminate  (intracellular)
   Genes: MetaCyc_GHID_1998_MONOMER or MetaCyc_GHID_2208_MONOMER

9. MNXR61854_i, EC 4.1.3.3
   pyruvate + N-acetyl-alpha-D-mannosamine <-> N-acetylneuraminate  (intracellular)
   Genes: MetaCyc_GHID_2862_MONOMER

10. MNXR62832_i, EC 3.1.1.53
   H2O + N-acetyl-9-O-acetylneuraminate <-> H(+) + acetate + N-acetylneuraminate  (intracellular)
   Genes: MetaCyc_GHID_2853_MONOMER or MetaCyc_GHID_2857_MONOMER

11. MNXR62831_i, EC 3.1.1.53
   H2O + N-acetyl-4-O-acetylneuraminate <-> H(+) + acetate + N-acetylneuraminate  (intracellular)
   Genes: MetaCyc_GHID_2853_MONOMER

12. MNXR61700_i, EC 3.2.1.18
   H2O + a sialyloligosaccharide <-> an oligosaccharide + N-acetylneuraminate  (intracellular)
   Genes: MetaCyc_GHID_2857_MONOMER

13. MNXR61709_i, EC 3.2.1.44
   an oligosaccharide + a fucose + a fucose sulfate <-> a fucoidan + H2O  (intracellular)
   Genes: MetaCyc_GHID_1518_MONOMER or MetaCyc_GHID_1520_MONOMER or MetaCyc_GHID_3233_MONOMER

14. MNXR63849_i, EC 2.7.7.43
   H(+) + diphosphate(3-) + CMP-N-acetyl-beta-neuraminate <-> CTP(3-) + N-acetylneuraminate  (intracellular)
   Genes: MetaCyc_GHID_1990_MONOMER

15. MNXR24363_i
   H2O + dCTP(3-) + an oxidized flavodoxin <-> a reduced flavodoxin + CTP(3-)  (intracellular)

16. MNXR24366_i
   H2O + dGTP(3-) + an oxidized flavodoxin <-> a reduced flavodoxin + GTP  (intracellular)

17. MNXR24364_i
   H2O + an oxidized flavodoxin + dUTP(3-) <-> UTP (3-) + a reduced flavodoxin  (intracellular)

18. MNXR62120_i
   H2O + 2'-deoxyribonucleoside triphosphate + an oxidized flavodoxin <-> a reduced flavodoxin + ribonucleoside triphosphate  (intracellular)
   Genes: MetaCyc_GHID_2413_MONOMER

19. RXN-13837
   7-oxoheptanoyl-[acyl-carrier-protein]: + an oxidized flavodoxin + H2O <-> a pimelyl-[acp] + a reduced flavodoxin + H(+)  (intracellular)

20. MNXR37414_i, EC 2.3.1.47
   H(+) + a pimelyl-[acp] + L-alanine zwitterion <-> 8-amino-7-oxononanoic acid zwitterion + CO(2) + holo-[acyl-carrier protein]  (intracellular)
   Genes: MetaCyc_GHID_2148_MONOMER

21. MNXR64034_i, EC 2.3.1.41
   a cis-delta11-C30:1-[acp] + a malonyl-[acp] <-> a cis-delta13-3-oxo-C32:1-[acp] + CO(2) + holo-[acyl-carrier protein]  (intracellular)
   Genes: MetaCyc_GHID_212_MONOMER or MetaCyc_GHID_573_MONOMER or MetaCyc_GHID_1646_MONOMER or MetaCyc_GHID_3042_MONOMER

22. MNXR64039_i, EC 1.1.1.100
   H(+) + a cis-delta13-3-oxo-C32:1-[acp] + NADPH <-> a cis-delta13-3-hydroxyC32:1-[acp] + NADP(+)  (intracellular)

23. MNXR62701_i
   H(+) + NADPH + selenodiglutathione(2-) <-> H(+) + NADP(+) + glutathione + glutathioselenol(1-)  (intracellular)

24. MNXR62703_i
   H(+) + NADPH + glutathioselenol(1-) <-> NADP(+) + glutathione + hydrogen selenide  (intracellular)

25. MNXR62674_i, EC 1.8.4.9
   3 H(+) + selenous acid + AMP + glutathione disulfide(2-) <-> 2 H(+) + adenosine 5'-phosphoselenate + 2 glutathione  (intracellular)

26. MNXR62989_i, EC 1.1.1.100
   H(+) + NADPH + 3-oxo-docosapentaenoyl-CoA <-> NADP(+) + 3-hydroxy-docosapentaenoyl-CoA  (intracellular)
   Genes: MetaCyc_GHID_1152_MONOMER

27. MNXR21506_i, EC 1.1.1.100
   H(+) + a 3-oxo-glutaryl-[acp] methyl ester + NADPH <-> a 3R-hydroxyglutaryl-[acp] methyl ester + NADP(+)  (intracellular)
   Genes: MetaCyc_GHID_1152_MONOMER

28. MNXR21507_i, EC 4.2.1.59
   a 3R-hydroxyglutaryl-[acp] methyl ester <-> an enoylglutaryl-[acp] methyl ester + H2O  (intracellular)

29. MNXR21508_i, EC 1.3.1.10
   H(+) + an enoylglutaryl-[acp] methyl ester + NADPH <-> a glutaryl-[acp] methyl ester + NADP(+)  (intracellular)

30. MNXR37413_i, EC 2.3.1.41
   a 3-oxo-pimelyl-[acp] methyl ester + CO(2) + holo-[acyl-carrier protein] <-> a glutaryl-[acp] methyl ester + a malonyl-[acp]  (intracellular)
   Genes: MetaCyc_GHID_212_MONOMER or MetaCyc_GHID_573_MONOMER or MetaCyc_GHID_1646_MONOMER or MetaCyc_GHID_3042_MONOMER

31. MNXR64047_i, EC 2.3.1.41
   a cis-delta13-C32:1-[acp] + a malonyl-[acp] <-> a cis-delta15-3-oxo-C34:1-[acp] + CO(2) + holo-[acyl-carrier protein]  (intracellular)
   Genes: MetaCyc_GHID_212_MONOMER or MetaCyc_GHID_573_MONOMER or MetaCyc_GHID_1646_MONOMER or MetaCyc_GHID_3042_MONOMER

32. MNXR64051_i, EC 1.1.1.100
   H(+) + a cis-delta15-3-oxo-C34:1-[acp] + NADPH <-> a cis-delta15-3-hydroxyC34:1-[acp] + NADP(+)  (intracellular)

33. MNXR24381_i, EC 1.3.1.-
   a (1'-hydroxy-3',5'-dioxo-2'-(3''-oxobutanoyl)cyclohexyl)-3,5-dioxohexanethioate-[PKS-acp] + NADPH <-> a (1',5'-dihydroxy-3'-oxo-2'-(3''-oxobutanoyl)cyclohexyl)-3,5-dioxohexanethioate-[PKS-acp] + NADP(+)  (intracellular)
   Genes: MetaCyc_GHID_252_MONOMER or MetaCyc_GHID_912_MONOMER or MetaCyc_GHID_1357_MONOMER or MetaCyc_GHID_1432_MONOMER or MetaCyc_GHID_1434_MONOMER or MetaCyc_GHID_2985_MONOMER or MetaCyc_GHID_3196_MONOMER

34. MNXR19616_i, EC 1.1.1.100
   H(+) + NADPH + a 3-oxoacyl-[acp] <-> NADP(+) + a (3R)-3-hydroxyacyl-[acyl-carrier protein]  (intracellular)
   Genes: MetaCyc_GHID_1152_MONOMER

35. MNXR19611_i, EC 4.2.1.59
   H2O + a trans-2-enoyl-[acyl-carrier protein] <-> a (3R)-3-hydroxyacyl-[acyl-carrier protein]  (intracellular)
   Genes: MetaCyc_GHID_1424_MONOMER

36. MNXR23888_i, EC 1.1.1.100
   H(+) + a 3-oxo-petroslinoyl-[acp] + NADPH <-> a (R)-3-hydroxypetroselinoyl-[acp] + NADP(+)  (intracellular)

37. MNXR23889_i, EC 4.2.1.-
   a petrosel-2-enoyl-[acp] + H2O <-> a (R)-3-hydroxypetroselinoyl-[acp]  (intracellular)

38. MNXR64059_i, EC 1.1.1.100
   H(+) + a cis,cis-delta19,37-3-oxo-C56:2-[acp] + NADPH <-> a cis,cis-delta19,37-3-hydroxy-C56:2-[acp] + NADP(+)  (intracellular)
   Genes: MetaCyc_GHID_1152_MONOMER

39. MNXR64065_i, EC 1.1.1.100
   H(+) + a cis,cis-delta15,27-3-oxo-C46:2-[acp] + NADPH <-> a cis,cis-delta15,27-3-hydroxyC46:2-[acp] + NADP(+)  (intracellular)
   Genes: MetaCyc_GHID_1152_MONOMER

40. MNXR64073_i, EC 1.1.1.100
   H(+) + a cis,cis-delta9,27-3-oxo-C46:2-[acp] + NADPH <-> a cis,cis-delta9,27-3-hydroxyC46:2-[acp] + NADP(+)  (intracellular)
   Genes: MetaCyc_GHID_1152_MONOMER

41. MNXR64052_i, EC 1.1.1.100
   H(+) + a cis-delta7-3-oxo-C26:1-[acp] + NADPH <-> a cis-delta7-3-hydroxyC26:1-[acp] + NADP(+)  (intracellular)

42. MNXR23878_i, EC 1.1.1.100
   H(+) + NADPH + a 3-oxo-myristoyl-[acp] <-> NADP(+) + an (3R)-3-hydroxymyristoyl-[acp]  (intracellular)

43. MNXR38095_i, EC 2.3.1.129
   UDP-N-acetyl-alpha-D-glucosamine(2-) + an (3R)-3-hydroxymyristoyl-[acp] <-> UDP-3-O-[(3R)-3-hydroxytetradecanoyl]-N-acetyl-alpha-D-glucosamine + holo-[acyl-carrier protein]  (intracellular)
   Genes: MetaCyc_GHID_588_MONOMER or MetaCyc_GHID_1423_MONOMER

44. MNXR64038_i, EC 2.3.1.41
   a cis-docos-3-enoyl-[acp] + a malonyl-[acp] <-> a cis-delta5-3-oxo-C24:1-[acp] + CO(2) + holo-[acyl-carrier protein]  (intracellular)
   Genes: MetaCyc_GHID_212_MONOMER or MetaCyc_GHID_573_MONOMER or MetaCyc_GHID_1646_MONOMER or MetaCyc_GHID_3042_MONOMER

45. MNXR64080_i, EC 1.1.1.100
   H(+) + a cis-delta5-3-oxo-C24:1-[acp] + NADPH <-> a cis-delta5-3-hydroxyC24:1-[acp] + NADP(+)  (intracellular)

46. MNXR24130_i, EC 1.1.1.100
   H(+) + a 3-oxo-cis-Δ5-dodecenoyl-[acp] + NADPH <-> a 3R-hydroxy cis Δ5-dodecenoyl-[acp] + NADP(+)  (intracellular)
   Genes: MetaCyc_GHID_1152_MONOMER

47. MNXR24131_i, EC 4.2.1.59
   a trans-Δ3-cis-Δ5-dodecenoyl-[acp] + H2O <-> a 3R-hydroxy cis Δ5-dodecenoyl-[acp]  (intracellular)

48. MNXR64011_i, EC 1.1.1.100
   H(+) + a cis,cis-delta13,31-3-oxo-C50:2-[acp] + NADPH <-> a cis,cis-delta13,31-3-hydroxy C50:2-[acp] + NADP(+)  (intracellular)
   Genes: MetaCyc_GHID_1152_MONOMER

49. MNXR24442_i, EC 1.1.1.100
   NADPH + a 3-oxo-behenoyl-[acp] <-> NADP(+) + a (R)-3-hydroxybehenoyl-[acp]  (intracellular)
   Genes: MetaCyc_GHID_1152_MONOMER

50. MNXR24505_i, EC 4.2.1.-
   H2O + a trans-docos-2-enoyl-[acp] <-> a (R)-3-hydroxybehenoyl-[acp]  (intracellular)

51. MNXR23868_i, EC 1.1.1.100
   H(+) + NADPH + a 3-oxo-octanoyl-[acp] <-> a (R)-3-hydroxyoctanoyl-[acp] + NADP(+)  (intracellular)

52. MNXR20007_i, EC 4.2.1.59
   H2O + a trans oct-2-enoyl-[acp] <-> a (R)-3-hydroxyoctanoyl-[acp]  (intracellular)

53. MNXR64037_i, EC 1.1.1.100
   H(+) + a cis,cis-delta9,21-3-oxo-C40:2-[acp] + NADPH <-> a cis,cis-delta9,21-3-hydroxyC40:2-[acp] + NADP(+)  (intracellular)
   Genes: MetaCyc_GHID_1152_MONOMER

54. MNXR23871_i, EC 1.1.1.100
   H(+) + NADPH + a 3-oxo-decanoyl-[acp] <-> NADP(+) + an (R)-3-hydroxydecanoyl-[acp]  (intracellular)

55. MNXR20342_i, EC 4.2.1.59
   H2O + a trans-Δ2-decenoyl-[acp] <-> an (R)-3-hydroxydecanoyl-[acp]  (intracellular)

56. MNXR64025_i, EC 1.1.1.100
   H(+) + a cis,cis-delta17,35-3-oxo-C54:2-[acp] + NADPH <-> a cis,cis-delta17,35-3-hydroxyC54:2-[acp] + NADP(+)  (intracellular)
   Genes: MetaCyc_GHID_1152_MONOMER

57. reduced-riboflavin:NADP+ oxidoreductase, EC 1.5.1.30, 1.5.1.41
   2 H(+) + riboflavin + NADPH <-> H(+) + reduced riboflavin + NADP(+)  (intracellular)
   Genes: MetaCyc_GHID_1347_MONOMER or MetaCyc_GHID_2123_MONOMER or MetaCyc_GHID_3093_MONOMER

58. MNXR64058_i, EC 1.1.1.100
   H(+) + a cis,cis-delta5,17-3-oxo-C36:2-[acp] + NADPH <-> a cis,cis-delta5,17-3-hydroxyC36:2[acp] + NADP(+)  (intracellular)
   Genes: MetaCyc_GHID_1152_MONOMER

59. MNXR23874_i, EC 1.1.1.100
   H(+) + NADPH + a 3-oxo-dodecanoyl-[acp] <-> a (R)-3-hydroxydodecanoyl-[acp] + NADP(+)  (intracellular)

60. MNXR23875_i, EC 4.2.1.59
   H2O + a trans dodec-2-enoyl-[acp] <-> a (R)-3-hydroxydodecanoyl-[acp]  (intracellular)

61. MNXR64075_i, EC 1.1.1.100
   H(+) + a cis,cis-delta11,23-3-oxo-C42:2-[acp] + NADPH <-> a cis,cis-delta11,23-3-hydroxyC42:2-[acp] + NADP(+)  (intracellular)
   Genes: MetaCyc_GHID_1152_MONOMER

62. MNXR20331_i, EC 1.3.1.10
   H(+) + a trans-2-enoyl-[acyl-carrier protein] + NADPH <-> NADP(+) + a 2,3,4-saturated fatty acyl-[acp]  (intracellular)

63. MNXR36837_i, EC 2.3.1.41
   CO(2) + a 3-oxoacyl-[acp] + holo-[acyl-carrier protein] <-> a 2,3,4-saturated fatty acyl-[acp] + a malonyl-[acp]  (intracellular)
   Genes: MetaCyc_GHID_212_MONOMER or MetaCyc_GHID_573_MONOMER or MetaCyc_GHID_1646_MONOMER or MetaCyc_GHID_3042_MONOMER

64. MNXR20330_i, EC 1.3.1.9
   H(+) + NADH(2-) + a trans-2-enoyl-[acyl-carrier protein] <-> a 2,3,4-saturated fatty acyl-[acp] + NAD(+)  (intracellular)
   Genes: MetaCyc_GHID_1371_MONOMER

65. pyruvate:NAD+ 2-oxidoreductase (CoA-acetylating), EC 1.2.1.-, 1.2.1.51, 1.2.4.1, 1.8.1.4, 2.3.1.12
   CoA + pyruvate + NAD(+) <-> NADH(2-) + CO(2) + acetyl-CoA(4-)  (intracellular)
   Genes: Bache_0734 or Bache_1806 or MetaCyc_GHID_753_MONOMER

66. MNXR61851_i, EC 2.3.1.9
   CoA + acetoacetyl-CoA <-> 2 acetyl-CoA(4-)  (intracellular)

67. MNXR20687_i
   acetoacetate + L-3-aminobutanoyl-CoA(3-) <-> acetyl-CoA(4-) + (5S)-5-amino-3-oxohexanoic acid zwitterion  (intracellular)

68. MNXR37180_i, EC 2.3.1.79
   CoA + 1-O-acetylmaltose <-> acetyl-CoA(4-) + beta-maltose  (intracellular)
   Genes: MetaCyc_GHID_160_MONOMER

69. MNXR62565_i, EC 3.2.1.-
   starch + H2O <-> D-glucopyranose + linear maltodextrin + beta-maltose  (intracellular)
   Genes: MetaCyc_GHID_1723_MONOMER or MetaCyc_GHID_2430_MONOMER or MetaCyc_GHID_2434_MONOMER or MetaCyc_GHID_3142_MONOMER

70. MNXR61690_i, EC 3.2.1.141
   alpha,alpha-trehalose + linear maltodextrin <-> a maltooligosyl-trehalose  (intracellular)
   Genes: MetaCyc_GHID_1723_MONOMER or MetaCyc_GHID_2430_MONOMER or MetaCyc_GHID_2434_MONOMER or MetaCyc_GHID_3142_MONOMER

71. MNXR61837_i, EC 5.4.99.15
   linear maltodextrin <-> a maltooligosyl-trehalose  (intracellular)
   Genes: MetaCyc_GHID_1723_MONOMER

72. MNXR63227_i, EC 3.2.1.68
   H2O + glycogen <-> linear maltodextrin  (intracellular)
   Genes: MetaCyc_GHID_3119_MONOMER

73. 1,4-alpha-D-Glucan:orthophosphate alpha-D-glucosyltransferase, EC 2.4.1.1
   linear maltodextrin + phosphate <-> linear maltodextrin + alpha-D-glucose 1-phosphate(2-)  (intracellular)
   Genes: MetaCyc_GHID_2074_MONOMER

74. MNXR62566_i, EC 2.4.1.25
   linear maltodextrin + alpha-D-glucose <-> linear maltodextrin + beta-maltose  (intracellular)
   Genes: MetaCyc_GHID_4_MONOMER

75. MNXR39730_i, EC 2.4.1.25
   beta-D-glucose + alpha-maltotetraose <-> alpha-maltotriose + beta-maltose  (intracellular)
   Genes: MetaCyc_GHID_4_MONOMER

76. MNXR39720_i, EC 3.2.1.20
   H2O + alpha-maltotriose <-> beta-maltose + alpha-D-glucose  (intracellular)
   Genes: MetaCyc_GHID_1723_MONOMER

77. MNXR61672_i, EC 3.2.1.1
   starch + H2O <-> glucose + beta-maltose  (intracellular)
   Genes: MetaCyc_GHID_1723_MONOMER or MetaCyc_GHID_2430_MONOMER or MetaCyc_GHID_2434_MONOMER or MetaCyc_GHID_3142_MONOMER or MetaCyc_GHID_1496_MONOMER

78. MNXR14470_i, EC 3.2.1.-, 3.2.1.20, 3.2.1.3
   H2O + nigerose <-> 2 alpha-D-glucose  (intracellular)
   Genes: MetaCyc_GHID_26_MONOMER or MetaCyc_GHID_251_MONOMER or MetaCyc_GHID_257_MONOMER or MetaCyc_GHID_487_MONOMER or MetaCyc_GHID_521_MONOMER or MetaCyc_GHID_541_MONOMER or MetaCyc_GHID_622_MONOMER or MetaCyc_GHID_628_MONOMER or MetaCyc_GHID_629_MONOMER or MetaCyc_GHID_674_MONOMER or MetaCyc_GHID_806_MONOMER or MetaCyc_GHID_1521_MONOMER or MetaCyc_GHID_1590_MONOMER or MetaCyc_GHID_1711_MONOMER or MetaCyc_GHID_2868_MONOMER

79. MNXR22483_i, EC 2.4.1.25
   a long-linear glucan + alpha-D-glucose <-> a short glucan  (intracellular)
   Genes: MetaCyc_GHID_4_MONOMER

80. MNXR19790_i, EC 3.2.1.73
   lichenan + H2O <-> a short glucan  (intracellular)
   Genes: MetaCyc_GHID_1710_MONOMER

81. MNXR22480_i, EC 3.2.1.1
   H2O + a long-linear glucan <-> a short glucan  (intracellular)
   Genes: MetaCyc_GHID_1723_MONOMER or MetaCyc_GHID_2430_MONOMER or MetaCyc_GHID_2434_MONOMER or MetaCyc_GHID_3142_MONOMER or MetaCyc_GHID_1496_MONOMER

82. MNXR63885_i, EC 2.4.1.1
   phosphate + alpha-D-glucose <-> alpha-D-glucose 1-phosphate(2-) + alpha-D-glucose  (intracellular)
   Genes: MetaCyc_GHID_2074_MONOMER

83. MNXR61972_i, EC 2.4.1.21
   ADP + alpha-D-glucose <-> ADP-D-glucose + alpha-D-glucose  (intracellular)
   Genes: MetaCyc_GHID_1498_MONOMER

84. MNXR61869_i, EC 3.2.1.1
   H2O + alpha-D-glucose <-> alpha-maltopentaose + alpha-D-glucose  (intracellular)
   Genes: MetaCyc_GHID_1723_MONOMER or MetaCyc_GHID_2430_MONOMER or MetaCyc_GHID_2434_MONOMER or MetaCyc_GHID_3142_MONOMER or MetaCyc_GHID_1496_MONOMER

85. MNXR61734_i, EC 3.2.1.1, 3.2.1.98
   H2O + alpha-D-glucose <-> alpha-maltohexaose + alpha-D-glucose  (intracellular)
   Genes: MetaCyc_GHID_1723_MONOMER or MetaCyc_GHID_2430_MONOMER or MetaCyc_GHID_2434_MONOMER or MetaCyc_GHID_3142_MONOMER or MetaCyc_GHID_1496_MONOMER

86. MNXR37313_i
   beta-D-glucose 1-phosphate(2-) <-> alpha-D-glucose 1-phosphate(2-)  (intracellular)

87. MNXR37629_i, EC 2.4.1.1
   a long-linear glucan + phosphate <-> a long-linear glucan + alpha-D-glucose 1-phosphate(2-)  (intracellular)
   Genes: MetaCyc_GHID_2074_MONOMER

88. MNXR22479_i, EC 3.2.1.41
   a large-branched glucan + H2O <-> a long-linear glucan  (intracellular)
   Genes: MetaCyc_GHID_3119_MONOMER

89. MNXR37145_i, EC 2.4.1.1
   alpha-maltotetraose + alpha-D-glucose 1-phosphate(2-) <-> glycogen + phosphate  (intracellular)
   Genes: MetaCyc_GHID_2074_MONOMER

90. MNXR61973_i, EC 2.4.1.1
   limit dextrin + alpha-D-glucose 1-phosphate(2-) <-> glycogen + phosphate  (intracellular)
   Genes: MetaCyc_GHID_2074_MONOMER

91. MNXR37839_i, EC 2.4.1.1
   alpha-D-glucose 1-phosphate(2-) <-> a debranched limit dextrin + phosphate  (intracellular)
   Genes: MetaCyc_GHID_2074_MONOMER

92. MNXR63884_i, EC 3.2.1.33
   H2O + limit dextrin <-> alpha-maltotetraose + a debranched limit dextrin  (intracellular)
   Genes: MetaCyc_GHID_1494_MONOMER

93. MNXR19762_i, EC 3.2.1.33
   beta-D-glucose + a debranched limit dextrin <-> a limit dextrin with short branches + H2O  (intracellular)
   Genes: MetaCyc_GHID_1494_MONOMER

94. MNXR63669_i, EC 2.4.1.25
   limit dextrin <-> a limit dextrin with short branches  (intracellular)
   Genes: MetaCyc_GHID_4_MONOMER

95. MNXR39737_i, EC 2.4.1.1
   alpha-maltotriose + alpha-D-glucose 1-phosphate(2-) <-> alpha-maltotetraose + phosphate  (intracellular)
   Genes: MetaCyc_GHID_2074_MONOMER

96. D-Glucose-1-phosphate phosphohydrolase, EC 3.1.3.10
   H2O + alpha-D-glucose 1-phosphate(2-) <-> D-glucopyranose + phosphate  (intracellular)

97. MNXR61962_i, EC 5.3.1.5
   D-glucopyranose <-> keto-D-fructose  (intracellular)
   Genes: MetaCyc_GHID_2416_MONOMER

98. MNXR62592_i, EC 2.4.1.25
   alpha-maltotriose + glucan <-> D-glucopyranose + glucan  (intracellular)
   Genes: MetaCyc_GHID_4_MONOMER

99. MNXR37560_i, EC 2.4.1.1
   a linear malto-oligosaccharide + phosphate <-> a linear malto-oligosaccharide + alpha-D-glucose 1-phosphate(2-)  (intracellular)
   Genes: MetaCyc_GHID_2074_MONOMER

100. MNXR59098_i, EC 3.2.1.135, 3.2.1.41, 3.2.1.54
   H2O + pullulans <-> alpha-maltotriose  (intracellular)
   Genes: MetaCyc_GHID_3119_MONOMER

101. MNXR63875_i, EC 6.4.1.2
   a biotinylated [BCCP dimer] + malonyl-CoA <-> a carboxylated-biotinylated [BCCP dimer] + acetyl-CoA(4-)  (intracellular)

102. Acetyl-CoA:chloramphenicol O3-acetyltransferase, EC 2.3.1.28
   CoA + chloramphenicol 3-acetate <-> acetyl-CoA(4-) + chloramphenicol  (intracellular)
   Genes: MetaCyc_GHID_3076_MONOMER

103. MNXR63950_i, EC 2.3.1.16, 2.3.1.n11
   CoA + 3-oxo-5,6-dehydrosuberyl-CoA <-> acetyl-CoA(4-) + 2,3-dehydroadipyl-CoA  (intracellular)

104. MNXR63951_i, EC 4.2.1.17
   H2O + 2,3-dehydroadipyl-CoA <-> 3-hydroxyadipyl-CoA  (intracellular)
   Genes: MetaCyc_GHID_3040_MONOMER or MetaCyc_GHID_1635_MONOMER

105. MNXR24111_i, EC 2.3.1.12
   CoA + a [pyruvate dehydrogenase E2 protein] N6-S-acetyldihydrolipoyl-L-lysine <-> a [pyruvate dehydrogenase E2 protein] N6-dihydrolipoyl-L-lysine + acetyl-CoA(4-)  (intracellular)

106. MNXR24110_i, EC 1.8.1.4
   H(+) + NADH(2-) + a [pyruvate dehydrogenase E2 protein] N6-lipoyl-L-lysine <-> a [pyruvate dehydrogenase E2 protein] N6-dihydrolipoyl-L-lysine + NAD(+)  (intracellular)

107. 2-Oxoglutarate dehydrogenase complex, EC 1.2.1.52, 1.2.4.2, 1.8.1.4, 2.3.1.61
   CoA + 2-oxoglutarate + NAD(+) <-> NADH(2-) + CO(2) + succinyl-CoA(5-)  (intracellular)
   Genes: Bache_0734 or Bache_0922 or Bache_0923 or Bache_2870 or Bache_2871 or Bache_2873 or Bache_2874

108. 2-oxoglutarate:[dihydrolipoyllysine-residue succinyltransferase]-lipoyllysine 2-oxidoreductase (decarboxylating, acceptor-succinylating), EC 1.2.4.2
   2 H(+) + 2-oxoglutarate + Enzyme N6-(lipoyl)lysine <-> CO(2) + [Dihydrolipoyllysine-residue succinyltransferase] S-succinyldihydrolipoyllysine  (intracellular)
   Genes: Bache_0734 or Bache_0922 or Bache_0923 or Bache_2870 or Bache_2871 or Bache_2873 or Bache_2874

109. RXN-13158.c, EC 1.1.1.85
   NAD(+) + (2R,3S)-3-isopropylmalate(2-) <-> NADH(2-) + CO(2) + 4-methyl-2-oxopentanoate  (intracellular)
   Genes: Bache_3167 or MetaCyc_GHID_3242_MONOMER

110. MNXR63289_i
   H(+) + 2-acetyllactate + an oxidized electron acceptor <-> CO(2) + butane-2,3-dione + AH2  (intracellular)

111. succinate:acceptor oxidoreductase, EC 1.3.99.1
   AH2 + fumarate(2-) <-> succinate(2-) + an oxidized electron acceptor  (intracellular)
   Genes: Bache_0805 or Bache_0806 or Bache_0807

112. MNXR57578_i, EC 4.1.99.19
   2 H(+) + 2-iminoacetate + 5'-deoxyadenosine + L-methionine zwitterion + 4-methylphenol + an oxidized electron acceptor <-> S-adenosyl-L-methionine + AH2 + L-tyrosine zwitterion  (intracellular)
   Genes: MetaCyc_GHID_2425_MONOMER

113. NADPH:acceptor oxidoreductase, EC 1.6.99.1, 1.6.99.6
   H(+) + NADPH + an oxidized electron acceptor <-> AH2 + NADP(+)  (intracellular)
   Genes: MetaCyc_GHID_1018_MONOMER

114. (R)-2-hydroxy-acid:acceptor 2-oxidoreductase, EC 1.1.99.6
   pyruvate + AH2 <-> (R)-lactate + an oxidized electron acceptor  (intracellular)
   Genes: MetaCyc_GHID_1883_MONOMER or MetaCyc_GHID_2706_MONOMER

115. hydrogen:(acceptor) oxidoreductase, EC 1.12.1.2, 1.12.2.1, 1.12.99.6
   AH2 <-> an oxidized electron acceptor + H2  (intracellular)
   Genes: MetaCyc_GHID_2200_MONOMER

116. R09094
   H(+) + formate <-> CO(2) + H2  (intracellular)
   Genes: MetaCyc_GHID_1337_MONOMER

117. MNXR63793_i, EC 2.3.1.41
   H(+) + a hexanoyl-[acp] + malonyl-CoA <-> CoA + CO(2) + a 3-oxo-octanoyl-[acp]  (intracellular)
   Genes: MetaCyc_GHID_212_MONOMER or MetaCyc_GHID_573_MONOMER or MetaCyc_GHID_1646_MONOMER or MetaCyc_GHID_3042_MONOMER

118. MNXR37881_i, EC 2.3.1.41
   CO(2) + a 3-oxo-octanoyl-[acp] + holo-[acyl-carrier protein] <-> a malonyl-[acp] + a hexanoyl-[acp]  (intracellular)

119. MNXR37884_i, EC 2.3.1.41
   CO(2) + a 3-oxo-myristoyl-[acp] + holo-[acyl-carrier protein] <-> a dodecanoyl-[acp] + a malonyl-[acp]  (intracellular)

120. MNXR24531_i, EC 2.3.1.41
   CoA + CO(2) + a 3-oxo-behenoyl-[acp] <-> icosanoyl-CoA(4-) + a malonyl-[acp]  (intracellular)
   Genes: MetaCyc_GHID_212_MONOMER or MetaCyc_GHID_573_MONOMER or MetaCyc_GHID_1646_MONOMER or MetaCyc_GHID_3042_MONOMER

121. MNXR37882_i, EC 2.3.1.41
   CO(2) + a 3-oxo-decanoyl-[acp] + holo-[acyl-carrier protein] <-> an octanoyl-[acp] + a malonyl-[acp]  (intracellular)

122. MNXR23950_i, EC 1.3.1.9
   H(+) + NADH(2-) + a trans oct-2-enoyl-[acp] <-> an octanoyl-[acp] + NAD(+)  (intracellular)

123. MNXR63989_i, EC 2.3.1.181
   an octanoyl-[acp] + lipoylprotein <-> a [lipoyl-carrier protein] N6-octanoyl-L-lysine + holo-[acyl-carrier protein]  (intracellular)
   Genes: MetaCyc_GHID_2650_MONOMER

124. MNXR62756_i, EC 2.3.1.-
   a [glycine-cleavage complex H protein] N6-octanoyl-L-lysine + lipoylprotein <-> a [lipoyl-carrier protein] N6-octanoyl-L-lysine + glycine cleavage system lipoyl carrier  (intracellular)

125. MNXR63877_i
   ATP + octanoate + lipoylprotein <-> diphosphate(3-) + AMP + a [lipoyl-carrier protein] N6-octanoyl-L-lysine  (intracellular)

126. MNXR63990_i, EC 2.8.1.8
   2 5'-deoxyadenosine + 2 L-methionine zwitterion + a [lipoyl-carrier protein] N6-lipoyl-L-lysine <-> 2 S-adenosyl-L-methionine + a [lipoyl-carrier protein] N6-octanoyl-L-lysine + 2 hydrogen sulfide  (intracellular)
   Genes: MetaCyc_GHID_1374_MONOMER

127. MNXR21575_i, EC 2.1.1.192
   2 S-adenosyl-L-methionine + adenine2503 in 23S rRNA <-> 2-methyladenine2503 in 23S rRNA + S-adenosyl-L-homocysteine + 5'-deoxyadenosine + L-methionine zwitterion  (intracellular)
   Genes: MetaCyc_GHID_1579_MONOMER

128. MNXR24845_i, EC 2.1.1.33
   S-adenosyl-L-homocysteine + N7-methylguanine46 in tRNA <-> guanine46 in tRNA + S-adenosyl-L-methionine  (intracellular)
   Genes: MetaCyc_GHID_132_MONOMER

129. S-adenosyl-L-methionine:fluoride adenosyltransferase, EC 2.5.1.63
   5'-deoxy-5'-fluoroadenosine + L-methionine zwitterion <-> S-adenosyl-L-methionine + fluoride  (intracellular)

130. MNXR24120_i, EC 2.4.99.17
   2 H(+) + an epoxyqueuosine34 in tRNA + adenine + L-methionine zwitterion <-> a 7-aminomethyl-7-deazaguanosine34 in tRNA + S-adenosyl-L-methionine  (intracellular)
   Genes: MetaCyc_GHID_770_MONOMER

131. MNXR63854_i, EC 2.4.2.29
   7-ammoniomethyl-7-deazaguanine + a guanine34 in tRNA <-> a 7-aminomethyl-7-deazaguanosine34 in tRNA + guanine  (intracellular)
   Genes: MetaCyc_GHID_2383_MONOMER

132. MNXR62085_i, EC 2.4.2.29
   H(+) + queuine + a guanine34 in tRNA <-> guanine + queuosine at position 34 of a tRNA  (intracellular)
   Genes: MetaCyc_GHID_2383_MONOMER

133. MNXR49556_i
   an epoxyqueuosine34 in tRNA <-> queuosine at position 34 of a tRNA  (intracellular)

134. MNXR24172_i, EC 3.2.2.1
   H2O + guanosine <-> aldehydo-D-ribose + guanine  (intracellular)

135. MNXR5507_i, EC 3.2.2.-
   H2O + cytidine <-> aldehydo-D-ribose + cytosine  (intracellular)

136. MNXR24255_i
   beta-D-ribose <-> aldehydo-D-ribose  (intracellular)

137. MNXR6175_i, EC 3.2.2.3
   H2O + uridine <-> uracil + aldehydo-D-ribose  (intracellular)

138. MNXR20082_i, EC 3.2.2.7
   H2O + adenosine <-> adenine + aldehydo-D-ribose  (intracellular)

139. MNXR21667_i, EC 2.4.2.1
   5'-chloro-5'-deoxyadenosine + phosphate <-> 5-chloro-5-deoxyribose 1-phosphate + adenine  (intracellular)
   Genes: MetaCyc_GHID_3256_MONOMER

140. MNXR21687_i, EC 2.4.2.1
   5'-deoxy-5'-fluoroadenosine + phosphate <-> 5-fluoro-5-deoxy-D-ribose-1-phosphate + adenine  (intracellular)
   Genes: MetaCyc_GHID_3256_MONOMER

141. MNXR21688_i, EC 5.3.1.-
   5-fluoro-5-deoxy-D-ribose-1-phosphate <-> 5-fluoro-5-deoxy-d-ribulose-1-phosphate  (intracellular)

142. MNXR21689_i
   fluoroacetaldehyde + glycerone phosphate <-> 5-fluoro-5-deoxy-d-ribulose-1-phosphate  (intracellular)

143. MNXR24137_i, EC 3.2.2.27
   uracil + an AP(apurinic or apyrimidinic) site created by glycosylic bond cleavage <-> a DNA with uracil  (intracellular)
   Genes: MetaCyc_GHID_3426_MONOMER

144. MNXR9219_i, EC 2.1.1.196
   2 H(+) + S-adenosyl-L-methionine + cobalt-precorrin-7 <-> CO(2) + S-adenosyl-L-homocysteine + cobalt-precorrin-8x  (intracellular)
   Genes: MetaCyc_GHID_2270_MONOMER

145. MNXR37818_i
   cobalt-precorrin-8x <-> cobyrinate  (intracellular)
   Genes: MetaCyc_GHID_2271_MONOMER

146. MNXR63614_i, EC 6.3.5.11
   2 H2O + 2 ATP + 2 L-glutamine zwitterion + cobyrinate <-> 3 H(+) + 2 ADP + 2 L-glutamate + 2 phosphate + cob(II)yrinic acid a,c diamide(4-)  (intracellular)
   Genes: MetaCyc_GHID_2288_MONOMER

147. MNXR62101_i, EC 1.16.8.1
   3 H(+) + flavin mononucleotide + 2 cob(I)yrinate a,c-diamide <-> FMNH2 + 2 cob(II)yrinic acid a,c diamide(4-)  (intracellular)
   Genes: MetaCyc_GHID_2076_MONOMER

148. MNXR23444_i, EC 1.14.99.40
   H(+) + NADH(2-) + FMNH2 + dioxygen <-> 5,6-dimethylbenzimidazole + D-erythrose 4-phosphate(2-) + unknown + NAD(+)  (intracellular)

149. L-Histidinol:NAD+ oxidoreductase, EC 1.1.1.23
   3 H(+) + 2 NADH(2-) + L-histidine zwitterion <-> L-histidinol(1+) + H2O + 2 NAD(+)  (intracellular)
   Genes: Bache_2987 or MetaCyc_GHID_3061_MONOMER

150. acyl-[acyl-carrier-protein]:NAD+ oxidoreductase, EC 1.3.1.9
   H(+) + NADH(2-) + a trans-2-enoyl-[acyl-carrier protein] <-> NAD(+) + acyl-[acyl-carrier protein]  (intracellular)
   Genes: MetaCyc_GHID_1371_MONOMER

151. MNXR61508_i, EC 2.3.1.41
   CO(2) + a 3-oxoacyl-[acp] + holo-[acyl-carrier protein] <-> a malonyl-[acp] + acyl-[acyl-carrier protein]  (intracellular)
   Genes: MetaCyc_GHID_212_MONOMER or MetaCyc_GHID_573_MONOMER or MetaCyc_GHID_1646_MONOMER or MetaCyc_GHID_3042_MONOMER

152. MNXR47463_i, EC 2.3.1.41
   CO(2) + an acetoacetyl-[acp] + holo-[acyl-carrier protein] <-> acetyl-[acyl-carrier protein] + a malonyl-[acp]  (intracellular)

153. MNXR37883_i, EC 2.3.1.41
   CO(2) + a 3-oxo-dodecanoyl-[acp] + holo-[acyl-carrier protein] <-> a decanoyl-[acp] + a malonyl-[acp]  (intracellular)

154. MNXR63795_i, EC 2.3.1.41
   H(+) + a decanoyl-[acp] + malonyl-CoA <-> CoA + CO(2) + a 3-oxo-dodecanoyl-[acp]  (intracellular)
   Genes: MetaCyc_GHID_212_MONOMER or MetaCyc_GHID_573_MONOMER or MetaCyc_GHID_1646_MONOMER or MetaCyc_GHID_3042_MONOMER

155. MNXR63796_i, EC 2.3.1.41
   H(+) + a dodecanoyl-[acp] + malonyl-CoA <-> CoA + CO(2) + a 3-oxo-myristoyl-[acp]  (intracellular)
   Genes: MetaCyc_GHID_212_MONOMER or MetaCyc_GHID_573_MONOMER or MetaCyc_GHID_1646_MONOMER or MetaCyc_GHID_3042_MONOMER

156. MNXR63219_i
   H(+) + a 2(R)-hydroperoxy fatty acid <-> CO(2) + H2O + fatty aldehyde  (intracellular)

157. MNXR63792_i, EC 2.3.1.41
   H(+) + a butyryl-[acp] + malonyl-CoA <-> CoA + CO(2) + a 3-oxo-hexanoyl-[acp]  (intracellular)
   Genes: MetaCyc_GHID_212_MONOMER or MetaCyc_GHID_573_MONOMER or MetaCyc_GHID_1646_MONOMER or MetaCyc_GHID_3042_MONOMER

158. MNXR37880_i, EC 2.3.1.41
   CO(2) + a 3-oxo-hexanoyl-[acp] + holo-[acyl-carrier protein] <-> a butyryl-[acp] + a malonyl-[acp]  (intracellular)

159. MNXR23948_i, EC 1.3.1.9
   H(+) + NADH(2-) + a crotonyl-[acp] <-> a butyryl-[acp] + NAD(+)  (intracellular)
   Genes: MetaCyc_GHID_1371_MONOMER

160. MNXR22917_i, EC 1.8.1.4
   H(+) + NADH(2-) + a [2-oxoglutarate dehydrogenase E2 protein] N6-lipoyl-L-lysine <-> a [2-oxoglutarate dehydrogenase E2 protein] N6-dihydrolipoyl-L-lysine + NAD(+)  (intracellular)

161. MNXR63852_i, EC 2.3.1.61
   H(+) + a [2-oxoglutarate dehydrogenase E2 protein] N6-dihydrolipoyl-L-lysine + succinyl-CoA <-> CoA + a [2-oxoglutarate dehydrogenase E2 protein] N6-S-succinyldihydrolipoyl-L-lysine  (intracellular)

162. MNXR19607_i, EC 1.2.4.2
   2 H(+) + a [2-oxoglutarate dehydrogenase E2 protein] N6-lipoyl-L-lysine + 2-oxoglutarate <-> a [2-oxoglutarate dehydrogenase E2 protein] N6-S-succinyldihydrolipoyl-L-lysine + CO(2)  (intracellular)

163. MNXR64018_i, EC 2.3.1.41
   a cis-delta19-C38:1-[acp] + a malonyl-[acp] <-> a cis-delta21-3-oxo-C40:1-[acp] + CO(2) + holo-[acyl-carrier protein]  (intracellular)

164. MNXR64043_i, EC 1.1.1.100
   H(+) + a cis-delta21-3-oxo-C40:1-[acp] + NADPH <-> a cis-delta21-3-hydroxyC40:1-[acp] + NADP(+)  (intracellular)

165. MNXR3146_i, EC 1.1.1.86
   H(+) + (S)-2-hydroxy-2-ethyl-3-oxobutanoate + NADPH <-> (2R,3R)-2,3-dihydroxy-3-methylpentanoate + NADP(+)  (intracellular)
   Genes: MetaCyc_GHID_3401_MONOMER

166. MNXR23861_i, EC 1.1.1.100
   H(+) + NADPH + an acetoacetyl-[acp] <-> NADP(+) + a (R)-3-hydroxybutanoyl-[acp]  (intracellular)
   Genes: MetaCyc_GHID_1152_MONOMER

167. MNXR20006_i, EC 4.2.1.59
   H2O + a crotonyl-[acp] <-> a (R)-3-hydroxybutanoyl-[acp]  (intracellular)

168. MNXR62733_i, EC 1.1.1.100
   H(+) + NADPH + 3-oxo-eicosatrienoyl-CoA <-> NADP(+) + 3-hydroxy-eicosatrienoyl-CoA  (intracellular)
   Genes: MetaCyc_GHID_1152_MONOMER